# Bacterial chemotaxis - Colwellia sp. MT41
KEGG pathway com02030
Organism: Colwellia sp. MT41 (Prokaryotes > Bacteria > other Gammaproteobacteria > Colwellia)
Derived from the reference map by orthology, which does not show that the pathway is active here.
Class: Cellular Processes > Cell motility

Chemotaxis is the process by which cells sense chemical gradients in their environment and then move towards more favorable conditions. In chemotaxis, events at the receptors control autophosphorylation of the CheA histidine kinase, and the phosphohistidine is the substrate for the response regulator CheY, which catalyzes the transfer of the phosphoryl group to a conserved aspartate. The resulting CheY-P can interact with the switch mechanism in the motor. This interaction causes a change in behavior, such as in direction or speed of rotation of flagella.

Interactions and regulation (reference wiring, genes placed by orthology)
  Key: -> activation, -| inhibition, => induced expression, =| repressed expression, --- binding, -+- dissociation, ..> indirect effect, -/- lost interaction, ... state change.
  CMT41_04610 [cheA]/CMT41_05805 [cheA]/CMT41_09665 [cheA] -> CMT41_04575 [cheY] group (CMT41_04575 [cheY], CMT41_04620 [cheY], CMT41_05795 [cheY], CMT41_06715 [cheY], CMT41_09670 [cheY], CMT41_12950 [cheY]); CMT41_02670 [cheB] group (CMT41_02670 [cheB], CMT41_04585 [cheB], CMT41_05810 [cheB], CMT41_09635 [cheB]); CMT41_05575 [cheV] (phosphorylation)
  CMT41_02670 [cheB] group -> CMT41_01140 [mcp] group (CMT41_01140 [mcp], CMT41_01265 [mcp], CMT41_03350 [mcp], CMT41_04625 [mcp], CMT41_05080 [mcp], CMT41_05095 [mcp], CMT41_05425 [mcp], CMT41_09630 [mcp], CMT41_10995 [mcp], CMT41_12395 [mcp], CMT41_14865 [mcp], CMT41_15100 [mcp], CMT41_15830 [mcp], CMT41_17915 [mcp]); CMT41_08745 [aer] (demethylation, inhibition)
  CMT41_08745 [aer] -> the complex of CMT41_04605 [cheW] group (CMT41_04605 [cheW], CMT41_05830 [cheW], CMT41_05835 [cheW], CMT41_09660 [cheW]) + CMT41_04610 [cheA]/CMT41_05805 [cheA]/CMT41_09665 [cheA]
  CMT41_01140 [mcp] group -> the complex of CMT41_04605 [cheW] group + CMT41_04610 [cheA]/CMT41_05805 [cheA]/CMT41_09665 [cheA]
  CMT41_04575 [cheY] group ..> the complex of CMT41_05745 [fliN] + CMT41_05740 [fliM] + CMT41_05710 [fliG]
  CMT41_04575 [cheY] group -+- CMT41_06720 [cheC]
  CMT41_06720 [cheC] --- CMT41_04590 [cheD]/CMT41_09640 [cheD]
  CMT41_04590 [cheD]/CMT41_09640 [cheD] -> CMT41_01140 [mcp] group; CMT41_08745 [aer]
  the complex of CMT41_05745 [fliN] + CMT41_05740 [fliM] + CMT41_05710 [fliG] ..> the complex of motC/CMT41_04235 [motA] + motB/CMT41_05820 [motB]
  CMT41_02675 [cheR] group (CMT41_02675 [cheR], CMT41_04595 [cheR], CMT41_05580 [cheR], CMT41_09645 [cheR]) -> CMT41_01140 [mcp] group; CMT41_08745 [aer] (methylation, inhibition)
  CMT41_05800 [cheZ] -| CMT41_04575 [cheY] group (dephosphorylation)
  CMT41_01735 [cheX] -| CMT41_04575 [cheY] group (dephosphorylation)
  CMT41_05745 [fliN] -| CMT41_04575 [cheY] group (dephosphorylation)

Genes
  CMT41_01140: hypothetical protein [K03406]
  CMT41_01265: hypothetical protein [K03406]
  CMT41_03350: hypothetical protein [K03406]
  CMT41_04625: hypothetical protein [K03406]
  CMT41_05080: hypothetical protein [K03406]
  CMT41_05095: hypothetical protein [K03406]
  CMT41_05425: chemotaxis protein [K03406]
  CMT41_09630: hypothetical protein [K03406]
  CMT41_10995: hypothetical protein [K03406]
  CMT41_12395: hypothetical protein [K03406]
  CMT41_14865: chemotaxis protein [K03406]
  CMT41_15100: chemotaxis protein [K03406]
  CMT41_15830: chemotaxis protein [K03406]
  CMT41_17915: chemotaxis protein [K03406]
  CMT41_08745: chemotaxis protein [K03776]
  CMT41_04610: chemotaxis protein CheA [K03407; EC 2.7.13.3]
  CMT41_05805: chemotaxis protein CheA [K03407; EC 2.7.13.3]
  CMT41_09665: chemotaxis protein CheA [K03407; EC 2.7.13.3]
  CMT41_04605: chemotaxis protein CheW [K03408]
  CMT41_05830: chemotaxis protein CheW [K03408]
  CMT41_05835: chemotaxis protein CheW [K03408]
  CMT41_09660: chemotaxis protein CheW [K03408]
  CMT41_04575: two-component system response regulator [K03413]
  CMT41_04620: two-component system response regulator [K03413]
  CMT41_05795: histidine kinase [K03413]
  CMT41_06715: hypothetical protein [K03413]
  CMT41_09670: Fis family transcriptional regulator [K03413]
  CMT41_12950: response regulator [K03413]
  CMT41_06720: hypothetical protein [K03410]
  CMT41_05800: protein phosphatase [K03414]
  CMT41_01735: chemotaxis protein CheX [K03409]
  CMT41_02670: glutamate methylesterase [K03412; EC 3.1.1.61, 3.5.1.44]
  CMT41_04585: chemotaxis response regulator protein-glutamate methylesterase [K03412; EC 3.1.1.61, 3.5.1.44]
  CMT41_05810: chemotaxis response regulator protein-glutamate methylesterase [K03412; EC 3.1.1.61, 3.5.1.44]
  CMT41_09635: chemotaxis response regulator protein-glutamate methylesterase [K03412; EC 3.1.1.61, 3.5.1.44]
  CMT41_05575: chemotaxis protein CheW [K03415]
  CMT41_04590: hypothetical protein [K03411; EC 3.5.1.44]
  CMT41_09640: chemotaxis protein CheD [K03411; EC 3.5.1.44]
  CMT41_02675: chemotaxis protein CheR [K00575; EC 2.1.1.80]
  CMT41_04595: hypothetical protein [K00575; EC 2.1.1.80]
  CMT41_05580: chemotaxis protein CheR [K00575; EC 2.1.1.80]
  CMT41_09645: chemotaxis protein CheR [K00575; EC 2.1.1.80]
  CMT41_05710: flagellar motor switch protein FliG [K02410]
  CMT41_05740: flagellar motor switch protein FliM [K02416]
  CMT41_05745: flagellar motor switch protein FliN [K02417]
  CMT41_04235: flagellar motor protein PomA [K02556]
  motC (CMT41_05815): flagellar motor protein [K02556]
  motB (CMT41_04240): flagellar motor protein MotB [K02557]
  CMT41_05820: chemotaxis protein MotB [K02557]
